One subsystem of AGORA2 Clostridiaceae nov ERR2230154, a genome-scale metabolic model of Clostridiaceae nov ERR2230154, version 2.01: 7 reactions and 7 genes.

1. N-acetyl-L,L-diaminopimelate deacetylase, EC 3.5.1.47
   H2O + N6-Acetyl-LL-2,6-diaminoheptanedioate ⇌ LL-2,6-Diaminoheptanedioate + Acetate  (cytosol)
   Genes: ERR2230154.contigs.RAST.CDS.1659 or ERR2230154.contigs.RAST.CDS.2482

2. L,L-diaminopimelate aminotransferase, EC 2.6.1.83
   LL-2,6-Diaminoheptanedioate + 2-Oxoglutarate ⇌ L-glutamate + H2O + H+ + 2,3,4,5-Tetrahydrodipicolinate  (cytosol)
   Genes: ERR2230154.contigs.RAST.CDS.2960

3. diaminopimelate epimerase, EC 5.1.1.7
   LL-2,6-Diaminoheptanedioate ⇌ meso-2,6-Diaminoheptanedioate  (cytosol)
   Genes: ERR2230154.contigs.RAST.CDS.2962

4. diaminopimelate decarboxylase, EC 4.1.1.20
   meso-2,6-Diaminoheptanedioate + H+ → CO2 + L-lysine  (cytosol)
   Genes: ERR2230154.contigs.RAST.CDS.1508

5. lysine decarboxylase, EC 4.1.1.18
   H+ + L-lysine → 1,5-Diaminopentane + CO2  (cytosol)
   Genes: ERR2230154.contigs.RAST.CDS.2877

6. homocitrate synthase, EC 2.3.3.14
   Acetyl-CoA + 2-Oxoglutarate + H2O → CoA + H+ + Homocitrate  (cytosol)
   Genes: ERR2230154.contigs.RAST.CDS.1182

7. L-2-Amino-6-oxopimelate conversion to 2,3,4,5-Tetrahydrodipicolinate (spontaneous)
   L-2-Amino-6-oxopimelate → H2O + H+ + 2,3,4,5-Tetrahydrodipicolinate  (cytosol)

Genes: ERR2230154.contigs.RAST.CDS.2960, ERR2230154.contigs.RAST.CDS.1659, ERR2230154.contigs.RAST.CDS.2482, ERR2230154.contigs.RAST.CDS.1508, ERR2230154.contigs.RAST.CDS.2962, ERR2230154.contigs.RAST.CDS.1182, ERR2230154.contigs.RAST.CDS.2877

Subsystem: Lysine metabolism